AGORA2 Enterococcus faecalis SF100: Nucleotide interconversion
Organism: Enterococcus faecalis SF100
71 reactions and 36 genes.

- 2,3-cyclic UMP(1-) + Water → 3-UMP(2-) + proton in the cytosol. 2,3-Cyclic UMP 3-nucleotidohydrolase (EC 3.1.4.16), encoded by UKY_RS05305 or UKY_RS17755.
- 2,3-Cyclic CMP + Water → 3-cmp + proton in the cytosol. 2,3-Cyclic CMP 3-nucleotidohydrolase (EC 3.1.4.16), encoded by UKY_RS05305 or UKY_RS17755.
- 2,3-Cyclic AMP + Water → 3-AMP(2-) + proton in the cytosol. 2,3-Cyclic AMP 3-nucleotidohydrolase (EC 3.1.4.16), encoded by UKY_RS17755 or UKY_RS05305.
- 2,3-Cyclic GMP + Water → 3-GMP + proton in the cytosol. 2,3-Cyclic GMP 3-nucleotidohydrolase (EC 3.1.4.16), encoded by UKY_RS05305 or UKY_RS17755.
- AMP + ATP ⇌ 2 ADP in the cytosol. Adenylate Kinase (EC 2.7.4.3), encoded by 1158654.3.357_17.peg.
- AMP + triphosphate(5-) ⇌ ADP + Diphosphate in the cytosol. adenylate kinase (Inorganic triphosphate) (EC 2.7.4.3), encoded by UKY_RS05935.
- AMP + GTP ⇌ ADP + GDP in the cytosol. Adentylate Kinase (GTP) (EC 2.7.4.10, 2.7.4.4), encoded by 1158654.3.357_17.peg.
- ATP → 3,5-cyclic AMP(1-) + Diphosphate in the cytosol. Adenylate Cyclase (EC 4.6.1.1), encoded by UKY_RS16695 or UKY_RS16695.
- ADPribose + Water → AMP + 2 proton + alpha-D-Ribose 5-phosphate in the cytosol. ADPribose Diphosphatase (EC 3.6.1.13), encoded by UKY_RS16810.
- Water + adenosine 3,5-bismonophosphate(4-) → AMP + hydrogenphosphate in the cytosol. 3, 5-Bisphosphate Nucleotidase (EC 3.1.3.7, 3.1.3.97), no gene assigned.
- ATP + Cytidine → ADP + CMP + proton in the cytosol. ATPcytidine 5-Phosphotransferase (EC 2.7.1.213, 2.7.1.48), encoded by UKY_RS08500.
- Cytidine + GTP → CMP + GDP + proton in the cytosol. cytidine kinase (GTP) (EC 2.7.1.213, 2.7.1.48), encoded by UKY_RS08500.
- ATP + CMP ⇌ ADP + CDP in the cytosol. Cytidylate Kinase (CMP) (EC 2.7.4.14, 2.7.4.25), encoded by UKY_RS12075.
- AMP + CTP ⇌ ADP + CDP in the cytosol. adenylate kinase (CTP), encoded by 1158654.3.357_17.peg.
- ATP + CDP ⇌ ADP + CTP in the cytosol. Nucleoside-Diphosphate Kinase (ATP:CDP) (EC 2.7.4.6), encoded by UKY_RS09510.
- CTP + Reduced thioredoxin → dCTP + Water + Oxidized thioredoxin in the cytosol. ribonucleoside-triphosphate reductase (CTP) (EC 1.17.4.2), encoded by UKY_RS17065.
- AMP + dCTP ⇌ ADP + dCDP in the cytosol. adenylate kinase (dCTP), encoded by 1158654.3.357_17.peg.
- ATP + dCMP ⇌ ADP + dCDP in the cytosol. Cytidylate Kinase (dCMP) (EC 2.7.4.13, 2.7.4.14, 2.7.4.25), encoded by UKY_RS12075.
- ATP + dCDP ⇌ ADP + dCTP in the cytosol. Nucleoside-Diphosphate Kinase (ATP:dCDP) (EC 2.7.4.6), encoded by UKY_RS09510.
- CDP + Reduced thioredoxin → dCDP + Water + Oxidized thioredoxin in the cytosol. Ribonucleoside-Diphosphate Reductase (CDP) (EC 1.17.4.1), encoded by UKY_RS06905 and (UKY_RS06915 or UKY_RS11810) and UKY_RS06910.
- ATP + Deoxyuridine → ADP + dUMP + proton in the cytosol. Deoxyuridine Kinase (ATP:Deoxyuridine) (EC 2.7.1.145, 2.7.1.21), encoded by UKY_RS16150.
- dUMP + 5,10-Methylenetetrahydrofolate → 7,8-Dihydrofolate + dTMP in the cytosol. Thymidylate Synthase (EC 2.1.1.45), encoded by 1158654.3.1579_20.peg.
- ATP + dTMP → ADP + dTDP in the cytosol. DTMP Kinase (EC 2.7.4.12, 2.7.4.13, 2.7.4.9), encoded by UKY_RS17115.
- AMP + dTTP ⇌ ADP + dTDP in the cytosol. adenylate kinase (dTTP), encoded by 1158654.3.357_17.peg.
- ATP + dTDP ⇌ ADP + dTTP in the cytosol. Nucleoside-Diphosphate Kinase (ATP:dTDP) (EC 2.7.4.6), encoded by UKY_RS09510.
- Deoxyuridine + hydrogenphosphate ⇌ 2-Deoxy-D-ribose 1-phosphate + uracil in the cytosol. Deoxyuridine Phosphorylase (EC 2.4.2.1, 2.4.2.2, 2.4.2.3, 2.4.2.4), encoded by (UKY_RS05745 or UKY_RS05750) or UKY_RS05695.
- Water + Inosine → Hypoxanthine + D-ribose in the cytosol. Inosine hydrolase (EC 3.2.2.8), encoded by UKY_RS13835.
- Water + Hypoxanthine + Nicotinamide adenine dinucleotide → proton + Nicotinamide adenine dinucleotide - reduced + Xanthine in the cytosol. hypoxanthine dehydrogenase (EC 1.17.1.4), encoded by UKY_RS16220 or UKY_RS16220.
- hydrogenphosphate + xanthosine ⇌ alpha-D-Ribose 1-phosphate + Xanthine in the cytosol. Purine-Nucleoside Phosphorylase (Xanthosine) (EC 2.4.2.-, 2.4.2.1), encoded by UKY_RS05745 or UKY_RS05750.
- Adenosine + hydrogenphosphate ⇌ Adenine + alpha-D-Ribose 1-phosphate in the cytosol. Purine-Nucleoside Phosphorylase (Adenosine) (EC 2.4.2.1), encoded by UKY_RS05750 or UKY_RS05745.
- Adenine + Water + proton → Hypoxanthine + Ammonium in the cytosol. adenine deaminase (EC 3.5.4.2), encoded by UKY_RS10490.
- ATP + GDP ⇌ ADP + GTP in the cytosol. Nucleoside-Diphosphate Kinase (ATP:GDP) (EC 2.7.4.6), encoded by UKY_RS09510.
- ATP + UDP ⇌ ADP + UTP in the cytosol. Nucleoside-Diphosphate Kinase (ATP:UDP) (EC 2.7.4.6), encoded by 1158654.3.1056_16.peg.
- ATP + Ammonium + UTP → ADP + CTP + 2 proton + hydrogenphosphate in the cytosol. CTP Synthase (NH3) (EC 6.3.4.2), encoded by UKY_RS10125.
- Cytidine + UTP → CMP + proton + UDP in the cytosol. UTPcytidine 5-phosphotransferase (EC 2.7.1.48), encoded by UKY_RS08500.
- Reduced thioredoxin + UTP → dUTP + Water + Oxidized thioredoxin in the cytosol. ribonucleoside-triphosphate reductase (UTP) (EC 1.17.4.2), encoded by UKY_RS17065.
- AMP + dUTP ⇌ ADP + dUDP in the cytosol. adenylate kinase (dUTP), encoded by 1158654.3.357_17.peg.
- ATP + dUDP ⇌ ADP + dUTP in the cytosol. Nucleoside-Diphosphate Kinase (ATP:dUDP) (EC 2.7.4.6), encoded by UKY_RS09510.
- AMP + UTP ⇌ ADP + UDP in the cytosol. Uridine triphosphate:AMP phosphotransferase (EC 2.7.4.10), encoded by 1158654.3.357_17.peg.
- AMP + Water → Adenosine + hydrogenphosphate in the cytosol. 5-Nucleotidase (AMP) (EC 3.1.3.5), encoded by UKY_RS05305.
- ADP + Reduced thioredoxin → dADP + Water + Oxidized thioredoxin in the cytosol. Ribonucleoside-Diphosphate Reductase (ADP) (EC 1.17.4.1), encoded by UKY_RS06905 and (UKY_RS06915 or UKY_RS11810) and UKY_RS06910.
- AMP + dATP ⇌ ADP + dADP in the cytosol. adenylate kinase (dATP), encoded by 1158654.3.357_17.peg.
- dATP + GMP ⇌ dADP + GDP in the cytosol. guanylate kinase (GMPdATP) (EC 2.7.4.8), encoded by UKY_RS16340 or UKY_RS19090.
- ATP + dADP ⇌ ADP + dATP in the cytosol. Nucleoside-Diphosphate Kinase (ATP:dADP) (EC 2.7.4.6), encoded by UKY_RS09510.
- ATP + dAMP(2-) ⇌ ADP + dADP in the cytosol. ATP:AMP Phosphotransferase Ec:2.7.4.11, encoded by UKY_RS05935.
- GDP + Reduced thioredoxin → dGDP + Water + Oxidized thioredoxin in the cytosol. Ribonucleoside-Diphosphate Reductase (GDP) (EC 1.17.4.1), encoded by (UKY_RS06915 or UKY_RS11810) and UKY_RS06910 and UKY_RS06905.
- AMP + dGTP ⇌ ADP + dGDP in the cytosol. adenylate kinase (dGTP), encoded by 1158654.3.357_17.peg.
- ATP + dGMP ⇌ ADP + dGDP in the cytosol. Deoxyguanylate Kinase (dGMP:ATP) (EC 2.7.4.12, 2.7.4.13, 2.7.4.8), encoded by UKY_RS16340 or UKY_RS19090.
- ATP + dGDP ⇌ ADP + dGTP in the cytosol. Nucleoside-Diphosphate Kinase (ATP:dGDP) (EC 2.7.4.6), encoded by UKY_RS09510.
- Reduced thioredoxin + UDP → dUDP + Water + Oxidized thioredoxin in the cytosol. Ribonucleoside-Diphosphate Reductase (UDP) (EC 1.17.4.1), encoded by (UKY_RS11810 or UKY_RS06915) and UKY_RS06910 and UKY_RS06905.
- ATP + Reduced thioredoxin → dATP + Water + Oxidized thioredoxin in the cytosol. ribonucleoside-triphosphate reductase (ATP) (EC 1.17.4.2), encoded by UKY_RS17065.
- GTP + Reduced thioredoxin → dGTP + Water + Oxidized thioredoxin in the cytosol. ribonucleoside-triphosphate reductase (GTP) (EC 1.17.4.2), encoded by UKY_RS17065.
- ATP + proton + sulfate → 5-adenylyl sulfate(2-) + Diphosphate in the cytosol. Sulfate Adenylyltransferase (EC 2.7.7.4), encoded by 1158654.3.1338_11.peg.
- ATP + Thymidine → ADP + dTMP + proton in the cytosol. Thymidine Kinase (ATP:Thymidine) (EC 2.7.1.145, 2.7.1.21), encoded by UKY_RS16150.
- ATP + UMP → ADP + UDP in the cytosol. uridylate kinase (UMP) (EC 2.7.4.22), encoded by 1158654.3.2236_15.peg.
- L-aspartate + GTP + IMP → N6-(1,2-Dicarboxyethyl)-AMP + GDP + 2 proton + hydrogenphosphate in the cytosol. Adenylosuccinate Synthase (EC 6.3.4.4), encoded by 1158654.3.182.peg.
- Cytidine + ITP(3-) → CMP + proton + IDP(3-) in the cytosol. ITPcytidine 5-phosphotransferase (EC 2.7.4.14), encoded by UKY_RS12075.
- ATP + IDP(3-) ⇌ ADP + ITP(3-) in the cytosol. Nucleoside-Diphosphate Kinase (ATP:IDP) (EC 2.7.4.6), encoded by UKY_RS09510.
- 2-deoxyadenosine + Water + proton → Deoxyinosine + Ammonium in the cytosol. Deoxyadenosine Deaminase (EC 3.5.4.4), encoded by UKY_RS05685.
- ATP + 2-deoxyadenosine → ADP + dAMP(2-) + proton in the cytosol. Deoxyadenosine Kinase (EC 2.7.1.145, 2.7.1.74, 2.7.1.76), encoded by UKY_RS08110 and UKY_RS08110.
- dAMP(2-) + Water → 2-deoxyadenosine + hydrogenphosphate in the cytosol. 5-Nucleotidase (dAMP) (EC 3.1.3.5, 3.1.3.89), encoded by UKY_RS05305.
- ATP + GMP ⇌ ADP + GDP in the cytosol. Guanylate Kinase (GMP:ATP) (EC 2.7.4.8), encoded by UKY_RS19090 or UKY_RS16340.
- GMP + 2 proton + Nicotinamide adenine dinucleotide phosphate - reduced → IMP + Nicotinamide adenine dinucleotide phosphate + Ammonium in the cytosol. GMP Reductase (EC 1.7.1.7), encoded by 1158654.3.2265.peg.
- Water + IMP + Nicotinamide adenine dinucleotide → proton + Nicotinamide adenine dinucleotide - reduced + Xanthosine 5-phosphate in the cytosol. IMP Dehydrogenase (EC 1.1.1.205), encoded by 1158654.3.1920_19.peg or 1158654.3.302_19.peg.
- ATP + L-glutamine + Water + Xanthosine 5-phosphate → AMP + L-glutamate + GMP + 2 proton + Diphosphate in the cytosol. GMP Synthase (EC 6.3.5.2), encoded by 1158654.3.130_17.peg.
- GMP + Water → Guanosine + hydrogenphosphate in the cytosol. 5-Nucleotidase (GMP) (EC 3.1.3.5), encoded by UKY_RS05305.
- Guanosine + Water → Guanine + D-ribose in the cytosol. Guanosine ribohydrolase (EC 3.2.2.1), encoded by UKY_RS13835.
- Water + Xanthosine 5-phosphate → hydrogenphosphate + xanthosine in the cytosol. 5-Nucleotidase (XMP) (EC 3.1.3.5), encoded by UKY_RS05305.
- Water + xanthosine → D-ribose + Xanthine in the cytosol. Xanthosine hydrolase (EC 3.2.2.8), encoded by UKY_RS13835.
- dGMP + Water → Deoxyguanosine + hydrogenphosphate in the cytosol. 5-Nucleotidase (dGMP) (EC 3.1.3.5, 3.1.3.89), encoded by UKY_RS05305.
- ATP + Deoxyguanosine → ADP + dGMP + proton in the cytosol. ATP:Deoxyguanosine 5-Phosphotransferase (EC 2.7.1.113), encoded by UKY_RS08110 and UKY_RS08110.